Alanine and Aspartate Metabolism in an organism that the file does not name
Subsystem of Halo_GEM_v1.1 (Halo-GEM), a genome-scale metabolic model of an organism that the file does not name. It holds 6 reactions and 9 genes.

- L-Alanine ⇌ D-Alanine in the cytosol. Alanine racemase (EC 5.1.1.1), encoded by TD01GL002922 or TD01GL002444 or TD01GL000406.
- H2O + D-Alanine + FAD → Ammonium + FADH2 + Pyruvate in the cytosol. D-Amino acid dehydrogenase (EC 1.4.99.1), encoded by TD01GL003398.
- 2-Oxoglutarate + L-Alanine ⇌ L-Glutamate + Pyruvate in the cytosol. L-alanine transaminase (EC 2.6.1.2), encoded by TD01GL000380 or TD01GL001127.
- 2-Oxoglutarate + L-Aspartate ⇌ L-Glutamate + Oxaloacetate in the cytosol. Aspartate transaminase (EC 2.6.1.1), encoded by TD01GL001646.
- L-Asparagine + H2O → Ammonium + L-Aspartate in the cytosol. L-asparaginase (EC 3.5.1.1, 3.5.1.38, 3.5.5.4), encoded by TD01GL001696 or TD01GL002981.
- ATP + H2O + L-Glutamine + L-Aspartate → AMP + L-Asparagine + L-Glutamate + Diphosphate + H+ in the cytosol. Asparagine synthase (glutamine-hydrolysing) (EC 6.3.5.4), no gene assigned.

Genes: TD01GL002922, TD01GL002444, TD01GL000406, TD01GL000380, TD01GL001127, TD01GL001646, TD01GL001696, TD01GL002981, TD01GL003398